Pyrimidine metabolism in an organism or community that the file does not name
Subsystem of acIB-AMD-7_SEED_model (joshamilton/Hamilton_acI_2017), a genome-scale metabolic model of an organism or community that the file does not name. It holds 19 reactions and 29 genes.
The model file names no subsystems; reactions are grouped by the subsystem or pathway that their identifiers have in BiGG, VMH, KEGG or MetaCyc, so a group may be only a fragment of its pathway.

1. ATP:thymidine 5'-phosphotransferase (rxn01143_c0), EC 2.7.1.21
   ATP + Thymidine <=> dTMP + ADP  (cytosol_0)
   Genes: acIB-AMD-7_CDS_1062

2. ATP:dTMP phosphotransferase (rxn01513_c0), EC 2.7.4.9
   ATP + dTMP <=> dTDP + ADP  (cytosol_0)
   Genes: acIB-AMD-7_CDS_1461

3. Cytidine aminohydrolase (rxn01368_c0), EC 3.5.4.5
   Cytidine + H+ + H2O => Uridine + NH3  (cytosol_0)
   Genes: acIB-AMD-7_CDS_1286 or acIB-AMD-7_CDS_1486

4. Uridine:orthophosphate ribosyltransferase (rxn01366_c0), EC 2.4.2.2
   Uridine + H+ + Phosphate <=> Ribose 1-phosphate + Uracil  (cytosol_0)
   Genes: acIB-AMD-7_CDS_1293 or acIB-AMD-7_CDS_1294

5. UMP:pyrophosphate phosphoribosyltransferase (rxn00711_c0), EC 2.4.2.9
   Uracil + PRPP => UMP + PPi  (cytosol_0)
   Genes: (acIB-AMD-7_CDS_1904 or acIB-AMD-7_CDS_1058 or acIB-AMD-7_CDS_1368 or acIB-AMD-7_CDS_1029) and (acIB-AMD-7_CDS_1904 or acIB-AMD-7_CDS_1368 or acIB-AMD-7_CDS_1029)

6. Uracil hydro-lyase (adding D-ribose 5-phosphate) (rxn00776_c0), EC 4.2.1.70
   Uracil + ribose-5-phosphate => H2O + Pseudouridine 5'-phosphate  (cytosol_0)
   Genes: unknown genes and acIB-AMD-7_CDS_1310 and unknown gene and acIB-AMD-7_CDS_1948

7. deoxyuridine:orthophosphate 2-deoxy-D-ribosyltransferase (rxn01799_c0), EC 2.4.2.4
   Deoxyuridine + H+ + Phosphate <=> Uracil + deoxyribose-1-phosphate  (cytosol_0)
   Genes: acIB-AMD-7_CDS_1630

8. Thymidine:orthophosphate deoxyribosyltransferase (rxn01146_c0), EC 2.4.2.4
   H+ + Thymidine + Phosphate <=> Thymine + deoxyribose-1-phosphate  (cytosol_0)
   Genes: acIB-AMD-7_CDS_1487

9. UTP:ammonia ligase(ADP-forming) (rxn00410_c0), EC 6.3.4.2
   ATP + NH3 + UTP <=> 2 H+ + Phosphate + ADP + CTP  (cytosol_0)
   Genes: acIB-AMD-7_CDS_1954

10. (S)-Dihydroorotate:oxygen oxidoreductase (rxn01360_c0), EC 1.3.99.11
   S-Dihydroorotate + O2 => Orotate + H2O2  (cytosol_0)
   Genes: acIB-AMD-7_CDS_1373 and acIB-AMD-7_CDS_1374

11. Orotidine-5'-phosphate:pyrophosphate phosphoribosyltransferase (rxn01362_c0), EC 2.4.2.10
   Orotate + PRPP => PPi + Orotidylic acid  (cytosol_0)
   Genes: acIB-AMD-7_CDS_1581

12. Orotidine-5'-phosphate carboxy-lyase (rxn00710_c0), EC 4.1.1.23
   H+ + Orotidylic acid => UMP + CO2  (cytosol_0)
   Genes: acIB-AMD-7_CDS_1375

13. (S)-Dihydroorotate amidohydrolase (rxn01465_c0), EC 3.5.2.3
   H2O + S-Dihydroorotate <=> H+ + N-Carbamoyl-L-aspartate  (cytosol_0)
   Genes: acIB-AMD-7_CDS_1031 or acIB-AMD-7_CDS_1370

14. Deoxycytidine aminohydrolase (rxn01800_c0), EC 3.5.4.5
   H+ + H2O + Deoxycytidine => Deoxyuridine + NH3  (cytosol_0)
   Genes: acIB-AMD-7_CDS_1286 or acIB-AMD-7_CDS_1486

15. ATP:deoxyuridine 5'-phosphotransferase (rxn01518_c0), EC 2.7.1.21
   Deoxyuridine + ATP <=> dUMP + ADP  (cytosol_0)
   Genes: acIB-AMD-7_CDS_1062

16. Carbon-dioxide:L-glutamine amido-ligase (ADP-forming, (rxn00414_c0), EC 6.3.5.5
   2 ATP + H2O + L-Glutamine + H2CO3 => H+ + Phosphate + Carbamoylphosphate + L-Glutamate + 2 ADP  (cytosol_0)
   Genes: (acIB-AMD-7_CDS_1371 or acIB-AMD-7_CDS_1032) and (acIB-AMD-7_CDS_1033 or acIB-AMD-7_CDS_1372)

17. Carbamoyl-phosphate:L-aspartate carbamoyltransferase (rxn01018_c0), EC 2.1.3.2
   L-Aspartate + Carbamoylphosphate => 2 H+ + Phosphate + N-Carbamoyl-L-aspartate  (cytosol_0)
   Genes: acIB-AMD-7_CDS_1030 or acIB-AMD-7_CDS_1369 or acIB-AMD-7_CDS_1905

18. TRDR (rxn05289_c0), EC 1.8.1.9
   trdox + H+ + NADPH <=> NADP + trdrd  (cytosol_0)
   Genes: acIB-AMD-7_CDS_1716

19. UTP:ammonia ligase(ADP-forming) (rxn00412_c0), EC 6.3.4.2
   ATP + H2O + UTP + L-Glutamine => 2 H+ + Phosphate + L-Glutamate + ADP + CTP  (cytosol_0)
   Genes: acIB-AMD-7_CDS_1954